Cofactor and Prosthetic Group Biosynthesis in an organism or community that the file does not name
Subsystem of SRR9220455.asm1 (Gibbons-Lab/2021_microbiome_course_data), a genome-scale metabolic model of an organism or community that the file does not name. It holds 160 reactions and 183 genes.
The model file names no subsystems; reactions are grouped by the subsystem or pathway that their identifiers have in BiGG, VMH, KEGG or MetaCyc, so a group may be only a fragment of its pathway.

1. P-aminobenzoyl-glutamate hydrolase
   4-aminobenzoyl-glutamate + H2O <=> 4-Aminobenzoate + L-Glutamate  (cytosol)
   Genes: k141_22_163 and k141_22_164

2. Dihydropteroate synthase, EC 2.5.1.15
   4-Aminobenzoate + 6-hydroxymethyl-dihydropterin pyrophosphate => Dihydropteroate + Diphosphate  (cytosol)
   Genes: k141_119_91

3. Dihydrofolate synthase, EC 6.3.2.12, 6.3.2.17
   ATP + Dihydropteroate + L-Glutamate => ADP + 7,8-Dihydrofolate + H+ + Phosphate  (cytosol)
   Genes: k141_102_65

4. Dihydrofolate reductase, EC 1.5.1.3
   7,8-Dihydrofolate + H+ + Nicotinamide adenine dinucleotide phosphate - reduced <=> Nicotinamide adenine dinucleotide phosphate + 5,6,7,8-Tetrahydrofolate  (cytosol)
   Genes: k141_102_151 or k141_119_91 or k141_28_364 or k141_65_344 or k141_89_224

5. Gamma-glutamylcysteine synthetase, EC 6.3.2.2
   ATP + L-Cysteine + L-Glutamate => ADP + Gamma-L-Glutamyl-L-cysteine + H+ + Phosphate  (cytosol)
   Genes: k141_65_479

6. Glutathione synthetase, EC 6.3.2.3
   ATP + Gamma-L-Glutamyl-L-cysteine + Glycine => ADP + Reduced glutathione + H+ + Phosphate  (cytosol)
   Genes: k141_65_202

7. Formaldehyde glutathione ligase (spontaneous), EC 4.4.1.22
   Formaldehyde + Reduced glutathione <=> Hydroxymethylglutathione  (cytosol)
   Genes: none (spontaneous)

8. Formaldehyde dehydrogenase, EC 1.1.1.284
   Hydroxymethylglutathione + Nicotinamide adenine dinucleotide <=> S-Formylglutathione + H+ + Nicotinamide adenine dinucleotide - reduced  (cytosol)
   Genes: k141_122_186

9. S-Formylglutathione hydralase, EC 3.1.2.12
   S-Formylglutathione + H2O => Formate + Reduced glutathione + H+  (cytosol)
   Genes: k141_122_187 or k141_17_98

10. Glutathione oxidoreductase, EC 1.8.1.7
   Oxidized glutathione + H+ + Nicotinamide adenine dinucleotide phosphate - reduced <=> 2 Reduced glutathione + Nicotinamide adenine dinucleotide phosphate  (cytosol)
   Genes: k141_27_27 or k141_34_32 or k141_95_75 or (k141_28_315 and k141_34_32)

11. Glutamyl-tRNA synthetase, EC 6.1.1.17, 6.1.1.24
   ATP + L-Glutamate + TRNA (Glu) => AMP + L-Glutamyl-tRNA(Glu) + Diphosphate  (cytosol)
   Genes: k141_102_132 or k141_27_87

12. Glutamyl-tRNA reductase, EC 1.2.1.70
   L-Glutamyl-tRNA(Glu) + H+ + Nicotinamide adenine dinucleotide phosphate - reduced => L-Glutamate 1-semialdehyde + Nicotinamide adenine dinucleotide phosphate + TRNA (Glu)  (cytosol)
   Genes: k141_22_46

13. Glutamate-1-semialdehyde aminotransferase, EC 5.4.3.8
   L-Glutamate 1-semialdehyde <=> 5-Amino-4-oxopentanoate  (cytosol)
   Genes: k141_89_326

14. Porphobilinogen synthase, EC 4.2.1.24
   2 5-Amino-4-oxopentanoate => 2 H2O + H+ + Porphobilinogen  (cytosol)
   Genes: k141_122_177

15. Hydroxymethylbilane synthase, EC 2.5.1.61, 4.3.1.8
   H2O + 4 Porphobilinogen => Hydroxymethylbilane + 4 Ammonium  (cytosol)
   Genes: k141_94_50

16. Uroporphyrinogen-III synthase, EC 4.2.1.75
   Hydroxymethylbilane => H2O + Uroporphyrinogen III  (cytosol)
   Genes: k141_34_165 or k141_94_51

17. Uroporphyrinogen methyltransferase, EC 2.1.1.107
   2 S-Adenosyl-L-methionine + Uroporphyrinogen III => 2 S-Adenosyl-L-homocysteine + Dihydrosirohydrochlorin + H+  (cytosol)
   Genes: k141_34_165 or k141_94_52

18. Sirohydrochlorin dehydrogenase (NAD), EC 1.3.1.76
   Dihydrosirohydrochlorin + Nicotinamide adenine dinucleotide => H+ + Nicotinamide adenine dinucleotide - reduced + Sirohydrochlorin  (cytosol)
   Genes: k141_34_165

19. Sirohydrochlorin ferrochelatase, EC 4.99.1.4
   Fe2+ + Sirohydrochlorin => 3 H+ + Siroheme  (cytosol)
   Genes: k141_34_165

20. Uroporphyrinogen decarboxylase (uroporphyrinogen III), EC 4.1.1.37
   4 H+ + Uroporphyrinogen III => 4 CO2 + Coproporphyrinogen III  (cytosol)
   Genes: k141_91_10

21. Coproporphyrinogen oxidase (O2 required), EC 1.3.3.3
   Coproporphyrinogen III + 2 H+ + O2 => 2 CO2 + 2 H2O + Protoporphyrinogen IX  (cytosol)
   Genes: k141_102_161 or k141_65_194 or (k141_114_8 and k141_65_194)

22. Protoporphyrinogen oxidase (aerobic), EC 1.3.3.4
   1.5 O2 + Protoporphyrinogen IX => 3 H2O + Protoporphyrin  (cytosol)
   Genes: k141_22_48 or k141_94_1

23. Ferrochelatase, EC 4.99.1.1
   Fe2+ + Protoporphyrin => 2 H+ + Protoheme  (cytosol)
   Genes: k141_102_156 or k141_122_73 or k141_20_3

24. Heme O synthase, EC 2.5.1.-
   Farnesyl diphosphate + H2O + Protoheme => Heme O C49H56FeN4O5 + Diphosphate  (cytosol)
   Genes: k141_122_119

25. Protoporphyrinogen oxidase (anaerobic), EC 1.3.3.4
   3 Fumarate + Protoporphyrinogen IX => Protoporphyrin + 3 Succinate  (cytosol)
   Genes: k141_94_1

26. Oxygen Independent coproporphyrinogen-III oxidase, EC 1.3.98.3, 1.3.99.22
   2 S-Adenosyl-L-methionine + Coproporphyrinogen III => 2 CO2 + 2 5'-Deoxyadenosine + 2 L-Methionine + Protoporphyrinogen IX  (cytosol)
   Genes: k141_114_8 or k141_65_194

27. 5'-deoxyadenosine nuclosidase
   5'-Deoxyadenosine + H2O => 5'-deoxyribose + Adenine  (cytosol)
   Genes: k141_89_331

28. O-Phospho-4-hydroxy-L-threonine:2-oxoglutarate aminotransferase, EC 2.6.1.52
   L-Glutamate + 2-Oxo-3-hydroxy-4-phosphobutanoate <=> 2-Oxoglutarate + O-Phospho-4-hydroxy-L-threonine  (cytosol)
   Genes: k141_124_40

29. 2-oxoglutarate decarboxylase, EC 4.1.1.71
   2-Oxoglutarate + H+ + Thiamine diphosphate => CO2 + Succinate semialdehyde-thiamin diphosphate anion  (cytosol)
   Genes: k141_102_17

30. 2-succinyl-6-hydroxy-2,4-cyclohexadiene 1-carboxylate synthase
   Isochorismate + Succinate semialdehyde-thiamin diphosphate anion => 2-Succinyl-6-hydroxy-2,4-cyclohexadiene-1-carboxylate + Pyruvate + Thiamine diphosphate  (cytosol)
   Genes: k141_102_17

31. O-succinylbenzoate-CoA synthase, EC 4.2.1.113
   2-Succinyl-6-hydroxy-2,4-cyclohexadiene-1-carboxylate => H2O + O-Succinylbenzoate  (cytosol)
   Genes: k141_102_14

32. O-succinylbenzoate-CoA ligase, EC 6.2.1.26
   ATP + Coenzyme A + O-Succinylbenzoate => AMP + Diphosphate + O-Succinylbenzoyl-CoA  (cytosol)
   Genes: k141_102_13 or k141_89_213

33. 1,4-dihydroxy-2-napthoyl-CoA synthase
   H+ + O-Succinylbenzoyl-CoA => 1,4-dihydroxy-2-napthoyl-CoA + H2O  (cytosol)
   Genes: k141_102_15

34. 1,4-dihydroxy-2-napthoyl-CoA thioesterase
   1,4-dihydroxy-2-napthoyl-CoA + H2O => Coenzyme A + 1,4-Dihydroxy-2-naphthoate + H+  (cytosol)
   Genes: k141_27_143 or k141_28_284

35. 1,4-dihydroxy-2-naphthoate octaprenyltransferase
   1,4-Dihydroxy-2-naphthoate + All-trans-Octaprenyl diphosphate => 2-Demethylmenaquinone 8 + CO2 + H+ + Diphosphate  (cytosol)
   Genes: k141_33_35

36. S-adenosylmethione:2-demethylmenaquinone methyltransferase
   2-Demethylmenaquinone 8 + S-Adenosyl-L-methionine => S-Adenosyl-L-homocysteine + H+ + Menaquinone 8  (cytosol)
   Genes: k141_94_16

37. L-aspartate oxidase
   L-Aspartate + Menaquinone 8 => H+ + Iminoaspartate + Menaquinol 8  (cytosol)
   Genes: k141_102_312

38. Quinolinate synthase, EC 2.5.1.72
   Dihydroxyacetone phosphate + Iminoaspartate => 2 H2O + Phosphate + Quinolinate  (cytosol)
   Genes: k141_27_150

39. Nicotinate-nucleotide diphosphorylase (carboxylating), EC 2.4.2.19
   2 H+ + 5-Phospho-alpha-D-ribose 1-diphosphate + Quinolinate => CO2 + Nicotinate D-ribonucleotide + Diphosphate  (cytosol)
   Genes: k141_89_281

40. 1,4-dihydroxy-2-naphthoate octaprenyltransferase, EC 2.5.1.74
   1,4-Dihydroxy-2-naphthoate + H+ + All-trans-Octaprenyl diphosphate => 2-Demethylmenaquinol 8 + CO2 + Diphosphate  (cytosol)
   Genes: k141_36_63 or k141_65_431

41. S-adenosylmethione:2-demthylmenaquinole methyltransferase (menaquinone 8), EC 2.1.1.163
   2-Demethylmenaquinol 8 + S-Adenosyl-L-methionine => S-Adenosyl-L-homocysteine + H+ + Menaquinol 8  (cytosol)
   Genes: k141_94_16

42. Naphthoate synthase, EC 4.1.3.36
   O-Succinylbenzoyl-CoA => Coenzyme A + 1,4-Dihydroxy-2-naphthoate  (cytosol)
   Genes: k141_102_15 or k141_89_212

43. 1-deoxy-D-xylulose 5-phosphate synthase, EC 2.2.1.7
   Glyceraldehyde 3-phosphate + H+ + Pyruvate => CO2 + 1-deoxy-D-xylulose 5-phosphate  (cytosol)
   Genes: k141_122_127

44. 1-deoxy-D-xylulose reductoisomerase, EC 1.1.1.267
   1-deoxy-D-xylulose 5-phosphate + H+ + Nicotinamide adenine dinucleotide phosphate - reduced => 2-C-methyl-D-erythritol 4-phosphate + Nicotinamide adenine dinucleotide phosphate  (cytosol)
   Genes: k141_89_343

45. 2-C-methyl-D-erythritol 4-phosphate cytidylyltransferase, EC 2.7.7.60
   2-C-methyl-D-erythritol 4-phosphate + CTP + H+ => 4-(cytidine 5'-diphospho)-2-C-methyl-D-erythritol + Diphosphate  (cytosol)
   Genes: k141_65_423 or k141_65_424

46. 4-(cytidine 5'-diphospho)-2-C-methyl-D-erythritol kinase, EC 2.7.1.148
   4-(cytidine 5'-diphospho)-2-C-methyl-D-erythritol + ATP => 2-phospho-4-(cytidine 5'-diphospho)-2-C-methyl-D-erythritol + ADP + H+  (cytosol)
   Genes: k141_22_44

47. 2-C-methyl-D-erythritol 2,4-cyclodiphosphate synthase, EC 4.6.1.12
   2-phospho-4-(cytidine 5'-diphospho)-2-C-methyl-D-erythritol => 2-C-methyl-D-erythritol 2,4-cyclodiphosphate + CMP  (cytosol)
   Genes: k141_65_424

48. 2C-methyl-D-erythritol 2,4 cyclodiphosphate dehydratase
   2-C-methyl-D-erythritol 2,4-cyclodiphosphate + Nicotinamide adenine dinucleotide - reduced => 1-hydroxy-2-methyl-2-(E)-butenyl 4-diphosphate + H2O + Nicotinamide adenine dinucleotide  (cytosol)
   Genes: k141_102_253

49. 1-hydroxy-2-methyl-2-(E)-butenyl 4-diphosphate reductase (dmpp), EC 1.17.1.2
   1-hydroxy-2-methyl-2-(E)-butenyl 4-diphosphate + H+ + Nicotinamide adenine dinucleotide - reduced => Dimethylallyl diphosphate + H2O + Nicotinamide adenine dinucleotide  (cytosol)
   Genes: k141_124_44 or k141_89_205

50. Dimethylallyltranstransferase, EC 2.5.1.1
   Dimethylallyl diphosphate + Isopentenyl diphosphate => Geranyl diphosphate + Diphosphate  (cytosol)
   Genes: k141_119_81 or k141_122_126

51. Geranyltranstransferase, EC 2.5.1.10
   Geranyl diphosphate + Isopentenyl diphosphate => Farnesyl diphosphate + Diphosphate  (cytosol)
   Genes: k141_119_81 or k141_122_126 or k141_89_344

52. Octaprenyl pyrophosphate synthase, EC 2.5.1.90
   Farnesyl diphosphate + 5 Isopentenyl diphosphate => All-trans-Octaprenyl diphosphate + 5 Diphosphate  (cytosol)
   Genes: k141_119_81

53. Hydroxybenzoate octaprenyltransferase, EC 2.5.1.39
   4-Hydroxybenzoate + All-trans-Octaprenyl diphosphate => 3-Octaprenyl-4-hydroxybenzoate + Diphosphate  (cytosol)
   Genes: k141_33_35

54. Octaprenyl-hydroxybenzoate decarboxylase, EC 4.1.1.98
   3-Octaprenyl-4-hydroxybenzoate + H+ => 2-Octaprenylphenol + CO2  (cytosol)
   Genes: k141_102_61 or k141_65_431 or k141_94_8 or (k141_102_61 and k141_94_8)

55. 2-Octaprenylphenol hydroxylase
   2-Octaprenylphenol + 0.5 O2 => 2-Octaprenyl-6-hydroxyphenol  (cytosol)
   Genes: k141_94_14

56. 2-Octaprenylphenol hydroxylase (NADPH)
   2-Octaprenylphenol + H+ + Nicotinamide adenine dinucleotide phosphate - reduced + O2 => 2-Octaprenyl-6-hydroxyphenol + H2O + Nicotinamide adenine dinucleotide phosphate  (cytosol)
   Genes: k141_65_250

57. Undecaprenyl diphosphate synthase, EC 2.5.1.31
   Farnesyl diphosphate + 8 Isopentenyl diphosphate + H+ => 8 Diphosphate + Undecaprenyl diphosphate  (cytosol)
   Genes: k141_89_344 or (k141_119_81 and k141_89_344)

58. Isopentenyl-diphosphate D-isomerase, EC 5.3.3.2
   Isopentenyl diphosphate <=> Dimethylallyl diphosphate  (cytosol)
   Genes: k141_65_266 or k141_95_80

59. 1-hydroxy-2-methyl-2-(E)-butenyl 4-diphosphate reductase (ipdp), EC 1.17.1.2
   1-hydroxy-2-methyl-2-(E)-butenyl 4-diphosphate + H+ + Nicotinamide adenine dinucleotide - reduced => H2O + Isopentenyl diphosphate + Nicotinamide adenine dinucleotide  (cytosol)
   Genes: k141_124_44 or k141_89_205

60. Pyridoxine 5'-phosphate synthase
   1-deoxy-D-xylulose 5-phosphate + Nicotinamide adenine dinucleotide + O-Phospho-4-hydroxy-L-threonine => CO2 + 2 H2O + H+ + Nicotinamide adenine dinucleotide - reduced + Pyridoxine 5'-phosphate + Phosphate  (cytosol)
   Genes: k141_89_228 or (k141_102_302 and k141_89_228)

61. Pyridoxine 5'-phosphate oxidase, EC 1.4.3.5
   O2 + Pyridoxine 5'-phosphate => Hydrogen peroxide + Pyridoxal 5'-phosphate  (cytosol)
   Genes: k141_28_331

62. D-alanine transaminase
   D-Alanine + Pyridoxal 5'-phosphate => Pyridoxamine 5'-phosphate + Pyruvate  (cytosol)
   Genes: k141_102_289 or k141_31_13 or (k141_102_289 and k141_31_13)

63. Pyridoxamine 5'-phosphate oxidase, EC 1.4.3.5
   H2O + O2 + Pyridoxamine 5'-phosphate => Hydrogen peroxide + Ammonium + Pyridoxal 5'-phosphate  (cytosol)
   Genes: k141_28_331

64. Alanine transaminase
   L-Alanine + Pyridoxal 5'-phosphate => Pyridoxamine 5'-phosphate + Pyruvate  (cytosol)
   Genes: k141_102_289 or k141_31_13 or (k141_102_289 and k141_31_13)

65. Pyridoxal 5-phosphate phosphatase, EC 3.1.3.74
   H2O + Pyridoxal 5'-phosphate => Phosphate + Pyridoxal  (cytosol)
   Genes: k141_122_101 or k141_27_166 or k141_27_82 or k141_94_23

66. Pyridoxal kinase, EC 2.7.1.35
   ATP + Pyridoxal => ADP + H+ + Pyridoxal 5'-phosphate  (cytosol)
   Genes: k141_102_144 or k141_28_333

67. Pyridoxine 5-phosphate phosphatase, EC 3.1.3.74
   H2O + Pyridoxine 5'-phosphate => Phosphate + Pyridoxine  (cytosol)
   Genes: k141_27_166

68. Pyridoxine kinase, EC 2.7.1.35
   ATP + Pyridoxine => ADP + H+ + Pyridoxine 5'-phosphate  (cytosol)
   Genes: k141_102_144 or k141_28_333

69. Thiazole phosphate synthesis
   ATP + L-Cysteine + 1-deoxy-D-xylulose 5-phosphate + L-Tyrosine => 4-Hydroxy-benzyl alcohol + 4-Methyl-5-(2-phosphoethyl)-thiazole + L-Alanine + AMP + CO2 + H2O + H+ + Diphosphate  (cytosol)
   Genes: k141_102_268 or k141_122_132 or k141_28_290 or k141_31_63 or k141_91_17 or (k141_102_268 and k141_31_63) or (k141_102_268 and k141_91_15) or (k141_122_124 and k141_91_15) or (k141_28_290 and k141_31_63) or (k141_28_290 and k141_91_15) or (k141_102_268 and k141_122_124 and k141_91_17) or (k141_102_268 and k141_122_124 and k141_91_15 and k141_91_17 and k141_91_18) or (k141_122_123 and k141_122_124 and k141_91_15 and k141_91_17 and k141_91_18) or (k141_102_268 and k141_122_124 and k141_91_15 and k141_91_16 and k141_91_17 and k141_91_18)

70. Thiamine-phosphate diphosphorylase, EC 2.5.1.3
   2-Methyl-4-amino-5-hydroxymethylpyrimidine diphosphate + 4-Methyl-5-(2-phosphoethyl)-thiazole + H+ => Diphosphate + Thiamin monophosphate  (cytosol)
   Genes: k141_17_151 or k141_91_14

71. Thiamine-phosphate kinase, EC 2.7.4.16
   ATP + Thiamin monophosphate => ADP + Thiamine diphosphate  (cytosol)
   Genes: k141_122_124 or k141_122_132

72. Thiamin pyrophosphatase, EC 3.6.1.-, 3.6.1.15
   H2O + Thiamine diphosphate => H+ + Phosphate + Thiamin monophosphate  (cytosol)
   Genes: k141_65_195 or k141_70_108

73. Biotin synthase (ala-L producing)
   L-Cysteine + Dethiobiotin <=> L-Alanine + Biotin + 2 H+  (cytosol)
   Genes: k141_27_231

74. Biotin synthase, EC 2.8.1.6
   Dethiobiotin + 2 Sulfur <=> Biotin + Hydrogen sulfide  (cytosol)
   Genes: k141_27_231

75. 2-succinyl-5-enolpyruvyl-6-hydroxy-3-cyclohexene-1-carboxylate synthase, EC 2.2.1.9
   2-Oxoglutarate + H+ + Isochorismate => 2-succinyl-5-enolpyruvyl-6-hydroxy-3-cyclohexene-1-carboxylate + CO2  (cytosol)
   Genes: k141_102_17

76. 2-succinyl-6-hydroxy-2,4-cyclohexadiene 1-carboxylate synthase, EC 4.2.99.20
   2-succinyl-5-enolpyruvyl-6-hydroxy-3-cyclohexene-1-carboxylate => 2-Succinyl-6-hydroxy-2,4-cyclohexadiene-1-carboxylate + Pyruvate  (cytosol)
   Genes: k141_102_16 or k141_102_17

77. 4-Hydroxy-L-threonine synthase, EC 4.2.3.1
   H2O + O-Phospho-4-hydroxy-L-threonine => 4-Hydroxy-L-threonine + Phosphate  (cytosol)
   Genes: k141_89_181

78. 4-Hydroxy-L-threonine kinase, EC 2.7.1
   4-Hydroxy-L-threonine + ATP => ADP + H+ + O-Phospho-4-hydroxy-L-threonine  (cytosol)
   Genes: k141_89_180

79. 4-amino-4-deoxychorismate synthase, EC 2.6.1.85
   Chorismate + L-Glutamine => 4-amino-4-deoxychorismate + L-Glutamate  (cytosol)
   Genes: k141_28_160 or k141_34_173 or (k141_28_160 and k141_34_173)

80. 4-aminobenzoate synthase, EC 4.1.3.38
   4-amino-4-deoxychorismate => 4-Aminobenzoate + H+ + Pyruvate  (cytosol)
   Genes: k141_28_160 or k141_33_34 or k141_34_173 or k141_70_70 or k141_70_71

81. Adenosyl cobinamide kinase, EC 2.7.1.156
   Adenosyl cobinamide + ATP => Adenosyl cobinamide phosphate + ADP + H+  (cytosol)
   Genes: k141_17_236 or k141_70_80

82. 4-amino-2-methyl-5-phosphomethylpyrimidine synthetase
   5-amino-1-(5-phospho-D-ribosyl)imidazole + H2O + Nicotinamide adenine dinucleotide => 4-Amino-2-methyl-5-phosphomethylpyrimidine + 2 Formate + 3 H+ + Nicotinamide adenine dinucleotide - reduced  (cytosol)
   Genes: k141_91_13

83. Phosphomethylpyrimidine kinase, EC 2.7.4.7
   4-Amino-2-methyl-5-phosphomethylpyrimidine + ATP => 2-Methyl-4-amino-5-hydroxymethylpyrimidine diphosphate + ADP  (cytosol)
   Genes: k141_17_151

84. 2-Methyl-4-amino-5-hydroxymethylpyrimidine diphosphatase
   2-Methyl-4-amino-5-hydroxymethylpyrimidine diphosphate + H2O => 4-Amino-2-methyl-5-phosphomethylpyrimidine + H+ + Phosphate  (cytosol)
   Genes: k141_122_101 or k141_70_108

85. Aspartate 1-decarboxylase, EC 4.1.1.11, 4.1.1.15
   L-Aspartate + H+ => Beta-Alanine + CO2  (cytosol)
   Genes: k141_5_1 or k141_89_303

86. Pantothenate synthase, EC 6.3.2.1
   Beta-Alanine + ATP + (R)-Pantoate => AMP + H+ + (R)-Pantothenate + Diphosphate  (cytosol)
   Genes: k141_89_306

87. Pantothenate kinase, EC 2.7.1.33
   ATP + (R)-Pantothenate => D-4'-Phosphopantothenate + ADP + H+  (cytosol)
   Genes: k141_81_3

88. Phosphopantothenate-cysteine ligase, EC 6.3.2.5
   D-4'-Phosphopantothenate + CTP + L-Cysteine => N-((R)-4-Phosphopantothenoyl)-L-cysteine + CMP + H+ + Diphosphate  (cytosol)
   Genes: k141_95_49

89. Phosphopantothenoylcysteine decarboxylase, EC 4.1.1.36
   N-((R)-4-Phosphopantothenoyl)-L-cysteine + H+ => CO2 + Pantetheine 4'-phosphate  (cytosol)
   Genes: k141_95_49

90. Pantetheine-phosphate adenylyltransferase, EC 2.7.7.3
   ATP + H+ + Pantetheine 4'-phosphate => Dephospho-CoA + Diphosphate  (cytosol)
   Genes: k141_95_54

91. Dephospho-CoA kinase, EC 2.7.1.24
   ATP + Dephospho-CoA => ADP + Coenzyme A + H+  (cytosol)
   Genes: k141_89_276

92. L-aspartate oxidase
   L-Aspartate + Ubiquinone-8 => H+ + Iminoaspartate + Ubiquinol-8  (cytosol)
   Genes: k141_102_312

93. L-aspartate oxidase, EC 1.5.99
   L-Aspartate + Fumarate => H+ + Iminoaspartate + Succinate  (cytosol)
   Genes: k141_102_312

94. L-aspartate oxidase, EC 1.4.3.16
   L-Aspartate + O2 => Hydrogen peroxide + H+ + Iminoaspartate  (cytosol)
   Genes: k141_102_312

95. Biotin synthase, EC 2.8.1.6
   S-Adenosyl-L-methionine + Dethiobiotin + Sulfur => Biotin + 5'-Deoxyadenosine + H+ + L-Methionine  (cytosol)
   Genes: k141_27_231

96. Chorismate pyruvate lyase, EC 4.1.3.40
   Chorismate => 4-Hydroxybenzoate + Pyruvate  (cytosol)
   Genes: k141_33_34 or k141_70_70

97. Cob I yrinate a c diamide adenosyltransferase 1
   ATP + Cob-I-yrinate-a-c-diamide + H+ <=> Adenosyl-cobyrinate-a-c-diamide + Inorganic triphosphate  (cytosol)
   Genes: k141_22_105

98. Cob I yrinate a c diamide adenosyltransferase 2
   ATP + Cob-I-yrinate-a-c-diamide + H2O => Adenosyl-cobyrinate-a-c-diamide + Phosphate + Diphosphate  (cytosol)
   Genes: k141_102_192

99. 3,4-Dihydroxy-2-butanone-4-phosphate synthase, EC 4.1.99.12
   D-Ribulose 5-phosphate => 3,4-dihydroxy-2-butanone 4-phosphate + Formate  (cytosol)
   Genes: k141_22_114 or k141_65_79

100. Riboflavin synthase, EC 2.5.1.78, 2.5.1.9
   4-(1-D-Ribitylamino)-5-aminouracil + 3,4-dihydroxy-2-butanone 4-phosphate => 6,7-Dimethyl-8-(1-D-ribityl)lumazine + 2 H2O + Phosphate  (cytosol)
   Genes: k141_122_134 or k141_28_306 or (k141_122_134 and k141_28_306)

101. Riboflavin synthase, EC 2.5.1.9
   2 6,7-Dimethyl-8-(1-D-ribityl)lumazine => 4-(1-D-Ribitylamino)-5-aminouracil + Riboflavin C17H20N4O6  (cytosol)
   Genes: k141_122_134 or k141_28_306 or (k141_122_134 and k141_28_306)

102. Flavin reductase, EC 1.5.1.30, 1.5.1.41
   H+ + Nicotinamide adenine dinucleotide phosphate - reduced + Riboflavin C17H20N4O6 => Nicotinamide adenine dinucleotide phosphate + Reduced riboflavin  (cytosol)
   Genes: k141_94_7 or (k141_65_405 and k141_65_406)

103. Flavin reductase (NAD), EC 1.5.1.36, 1.5.1.41
   H+ + Nicotinamide adenine dinucleotide - reduced + Riboflavin C17H20N4O6 => Nicotinamide adenine dinucleotide + Reduced riboflavin  (cytosol)
   Genes: k141_109_12 or k141_94_7

104. Riboflavin kinase, EC 2.7.1.26
   ATP + Riboflavin C17H20N4O6 => ADP + FMN C17H19N4O9P + H+  (cytosol)
   Genes: k141_89_201

105. FMN adenylyltransferase, EC 2.7.7.2
   ATP + FMN C17H19N4O9P + H+ => Flavin adenine dinucleotide oxidized + Diphosphate  (cytosol)
   Genes: k141_89_201

106. FMN reductase, EC 1.5.1.-, 1.5.1.36, 1.5.1.39, 1.5.1.41, 1.5.1.42
   FMN C17H19N4O9P + H+ + Nicotinamide adenine dinucleotide - reduced => Reduced FMN + Nicotinamide adenine dinucleotide  (cytosol)
   Genes: k141_109_12 or k141_20_71 or k141_36_55 or k141_94_7

107. FMN reductase, EC 1.5.1.-, 1.5.1.38, 1.5.1.39
   FMN C17H19N4O9P + H+ + Nicotinamide adenine dinucleotide phosphate - reduced => Reduced FMN + Nicotinamide adenine dinucleotide phosphate  (cytosol)
   Genes: k141_20_71 or k141_94_7 or (k141_65_405 and k141_65_406)

108. 2,3-dihydroxybenzoylserine hydrolase
   2,3-dihydroxybenzoylserine + H2O => 2,3-Dihydroxybenzoate + L-Serine  (cytosol)

109. 2,3-dihydro-2,3-dihydroxybenzoate dehydrogenase, EC 1.3.1.28
   2,3-Dihydro-2,3-dihydroxybenzoate + Nicotinamide adenine dinucleotide <=> 2,3-Dihydroxybenzoate + H+ + Nicotinamide adenine dinucleotide - reduced  (cytosol)
   Genes: k141_27_15 or k141_70_67

110. 2,3-dihydroxybenzoate adenylate synthase, EC 2.7.7.58
   2,3-Dihydroxybenzoate + ATP + H+ => (2,3-Dihydroxybenzoyl)adenylate + Diphosphate  (cytosol)
   Genes: k141_27_13

111. Enterochelin synthase
   3 (2,3-Dihydroxybenzoyl)adenylate + 3 L-seryl-AMP => 6 AMP + Enterochelin + 10 H+  (cytosol)
   Genes: k141_27_1

112. (L-seryl)adenylate synthase
   ATP + H+ + L-Serine <=> Diphosphate + L-seryl-AMP  (cytosol)
   Genes: k141_27_5

113. Dihydromonapterin reductase
   Dihydromonapterin + H+ + Nicotinamide adenine dinucleotide phosphate - reduced => Nicotinamide adenine dinucleotide phosphate + Tetrahydromonapterin  (cytosol)
   Genes: k141_28_364

114. DTBTST
   2 S-Adenosyl-L-methionine + Dethiobiotin + Sulfur => Biotin + 2 5'-Deoxyadenosine + 2 L-Methionine  (cytosol)
   Genes: k141_27_231

115. 1-Deoxy-D-xylulose kinase, EC 2.7.1
   ATP + 1-deoxy-D-xylulose => ADP + 1-deoxy-D-xylulose 5-phosphate + H+  (cytosol)
   Genes: k141_95_121

116. Erythrose 4-phosphate dehydrogenase, EC 1.2.1.72
   D-Erythrose 4-phosphate + H2O + Nicotinamide adenine dinucleotide <=> 4-Phospho-D-erythronate + 2 H+ + Nicotinamide adenine dinucleotide - reduced  (cytosol)
   Genes: k141_28_192 or k141_65_226

117. Erythronate 4-phosphate (4per) dehydrogenase, EC 1.1.1.290
   4-Phospho-D-erythronate + Nicotinamide adenine dinucleotide <=> H+ + Nicotinamide adenine dinucleotide - reduced + 2-Oxo-3-hydroxy-4-phosphobutanoate  (cytosol)
   Genes: k141_102_70 or k141_65_244

118. FAD reductase, EC 1.5.1.36, 1.5.1.37, 1.5.1.45
   Flavin adenine dinucleotide oxidized + H+ + Nicotinamide adenine dinucleotide - reduced => Flavin adenine dinucleotide reduced + Nicotinamide adenine dinucleotide  (cytosol)
   Genes: k141_94_7

119. FAD reductase, EC 1.5.1.30, 1.5.1.45
   Flavin adenine dinucleotide oxidized + H+ + Nicotinamide adenine dinucleotide phosphate - reduced => Flavin adenine dinucleotide reduced + Nicotinamide adenine dinucleotide phosphate  (cytosol)
   Genes: k141_65_405 and k141_65_406

120. GDP diphosphokinase, EC 2.7.6.5
   ATP + GDP => AMP + H+ + Guanosine 3',5'-bis(diphosphate)  (cytosol)
   Genes: k141_65_384 or k141_95_18

121. Guanosine-3',5'-bis(diphosphate) 3'-diphosphatase, EC 3.1.7.2
   H2O + Guanosine 3',5'-bis(diphosphate) => GDP + Diphosphate  (cytosol)
   Genes: k141_65_385 or k141_95_18

122. Glutathione hydralase (periplasmic), EC 3.4.19.13
   Reduced glutathione + H2O => Cys Gly + L-Glutamate  (periplasm)
   Genes: k141_34_89

123. GTP cyclohydrolase I, EC 3.5.4.16
   GTP + H2O => 2-Amino-4-hydroxy-6-(erythro-1,2,3-trihydroxypropyl)dihydropteridine triphosphate + Formate + H+  (cytosol)
   Genes: k141_17_99 or k141_89_314

124. Dihydroneopterin triphosphate pyrophosphatase, EC 3.6.1.67
   2-Amino-4-hydroxy-6-(erythro-1,2,3-trihydroxypropyl)dihydropteridine triphosphate + H2O => Dihydroneopterin monophosphate + H+ + Diphosphate  (cytosol)
   Genes: k141_122_65 or k141_28_103 or k141_28_211 or k141_65_341 or k141_89_273 or k141_94_27

125. Dihydroneopterin monophosphate dephosphorylase, EC 3.6.1.-
   Dihydroneopterin monophosphate + H2O => Dihydroneopterin + Phosphate  (cytosol)
   Genes: k141_122_166 or k141_122_65 or k141_28_103 or k141_34_28 or k141_65_341 or k141_94_27

126. Dihydroneopterin aldolase reversible, EC 4.1.2.25
   Dihydroneopterin <=> 6-hydroxymethyl dihydropterin + Glycolaldehyde  (cytosol)
   Genes: k141_36_81 or k141_65_68

127. 6-hydroxymethyl-dihydropterin pyrophosphokinase, EC 2.7.6.3
   6-hydroxymethyl dihydropterin + ATP => 6-hydroxymethyl-dihydropterin pyrophosphate + AMP + H+  (cytosol)
   Genes: k141_119_91 or k141_89_314

128. GTP cyclohydrolase II (25drapp), EC 3.5.4.25
   GTP + 3 H2O => 2,5-Diamino-6-(ribosylamino)-4-(3H)-pyrimidinone 5'-phosphate + Formate + 2 H+ + Diphosphate  (cytosol)
   Genes: k141_22_114 or k141_65_79

129. Diaminohydroxyphosphoribosylaminopryrimidine deaminase (25drapp), EC 3.5.4.26
   2,5-Diamino-6-(ribosylamino)-4-(3H)-pyrimidinone 5'-phosphate + H2O + H+ => 5-Amino-6-(5'-phosphoribosylamino)uracil + Ammonium  (cytosol)
   Genes: k141_122_135

130. 5-amino-6-(5-phosphoribosylamino)uracil reductase, EC 1.1.1.193
   5-Amino-6-(5'-phosphoribosylamino)uracil + H+ + Nicotinamide adenine dinucleotide phosphate - reduced => 5-Amino-6-(5'-phosphoribitylamino)uracil + Nicotinamide adenine dinucleotide phosphate  (cytosol)
   Genes: k141_122_135

131. Pyrimidine phosphatase, EC 3.1.3.-, 3.1.3.104
   5-Amino-6-(5'-phosphoribitylamino)uracil + H2O => 4-(1-D-Ribitylamino)-5-aminouracil + Phosphate  (cytosol)
   Genes: k141_122_134 or k141_31_43 or k141_33_5 or k141_94_37

132. GTP diphosphokinase, EC 2.7.6.5
   ATP + GTP => AMP + Guanosine 3'-diphosphate 5'-triphosphate + H+  (cytosol)
   Genes: k141_65_384 or k141_95_18

133. Guanosine 3'-diphosphate 5'-triphosphate 3'-diphosphatase, EC 3.1.7.2
   Guanosine 3'-diphosphate 5'-triphosphate + H2O => GTP + Diphosphate  (cytosol)
   Genes: k141_65_385 or k141_95_18

134. Guanosine-5'-triphosphate,3'-diphosphate diphosphatase, EC 3.6.1.11, 3.6.1.40
   Guanosine 3'-diphosphate 5'-triphosphate + H2O => H+ + Phosphate + Guanosine 3',5'-bis(diphosphate)  (cytosol)
   Genes: k141_102_236 or k141_29_19

135. Hydroxyethylthiazole kinase, EC 2.7.1.50
   4-Methyl-5-(2-hydroxyethyl)-thiazole + ATP => 4-Methyl-5-(2-phosphoethyl)-thiazole + ADP + H+  (cytosol)
   Genes: k141_122_123 or k141_17_150

136. Hydroxymethylpyrimidine kinase (ATP), EC 2.7.1.49
   4-Amino-5-hydroxymethyl-2-methylpyrimidine + ATP => 4-Amino-2-methyl-5-phosphomethylpyrimidine + ADP + H+  (cytosol)
   Genes: k141_102_139 or k141_102_144 or k141_17_151 or k141_28_333

137. Isochorismate synthase, EC 5.4.4.2
   Chorismate <=> Isochorismate  (cytosol)
   Genes: k141_102_18 or k141_27_12

138. Isochorismatase, EC 3.3.2.1
   H2O + Isochorismate => 2,3-Dihydro-2,3-dihydroxybenzoate + Pyruvate  (cytosol)
   Genes: k141_27_14

139. Lipoate-ATP adenylate transferase, EC 2.7.7.63, 6.3.1.20
   ATP + Lipoate + H+ => Lipoyl-AMP + Diphosphate  (cytosol)
   Genes: k141_89_157

140. Lipoyl-adenylate protein ligase
   Lipoyl-AMP => AMP + Lipoate (protein bound)  (cytosol)
   Genes: k141_89_157

141. L threonine kinase, EC 2.7.1.177
   ATP + L-Threonine => ADP + H+ + L-Threonine O-3-phosphate  (cytosol)
   Genes: k141_89_159

142. L threonine phosphate decarboxylase, EC 4.1.1.81
   H+ + L-Threonine O-3-phosphate => D-1-Aminopropan-2-ol O-phosphate + CO2  (cytosol)
   Genes: k141_17_223

143. 3-methyl-2-oxobutanoate hydroxymethyltransferase, EC 2.1.2.11
   3-Methyl-2-oxobutanoate + H2O + 5,10-Methylenetetrahydrofolate => 2-Dehydropantoate + 5,6,7,8-Tetrahydrofolate  (cytosol)
   Genes: k141_89_307

144. 2-dehydropantoate 2-reductase, EC 1.1.1.169
   2-Dehydropantoate + H+ + Nicotinamide adenine dinucleotide phosphate - reduced => Nicotinamide adenine dinucleotide phosphate + (R)-Pantoate  (cytosol)
   Genes: k141_122_122 or k141_29_23

145. NAD diphosphatase, EC 3.6.1.22, 3.6.1.9
   H2O + Nicotinamide adenine dinucleotide => AMP + 2 H+ + NMN  (cytosol)
   Genes: k141_102_137 or k141_91_11

146. Nicotinamide-nucleotide adenylyltransferase, EC 2.7.7.1, 2.7.7.18
   ATP + H+ + NMN => Nicotinamide adenine dinucleotide + Diphosphate  (cytosol)
   Genes: k141_27_57 or k141_89_161

147. Nicotinamide-nucleotide amidase, EC 3.5.1.42
   H2O + NMN => Ammonium + Nicotinate D-ribonucleotide  (cytosol)
   Genes: k141_65_471

148. NMN nucleosidase, EC 3.2.2.14
   H2O + NMN => H+ + Nicotinamide + Alpha-D-Ribose 5-phosphate  (cytosol)
   Genes: k141_27_69

149. Nicotinamidase, EC 3.5.1.19
   H2O + Nicotinamide => Nicotinate + Ammonium  (cytosol)
   Genes: k141_20_13 or k141_28_203

150. Nicotinic acid mononucleotide pyrophosphorylase, EC 6.3.4.21
   ATP + H2O + Nicotinate + 5-Phospho-alpha-D-ribose 1-diphosphate => ADP + Nicotinate D-ribonucleotide + Phosphate + Diphosphate  (cytosol)
   Genes: k141_124_64

151. NAD kinase, EC 2.7.1.23
   ATP + Nicotinamide adenine dinucleotide => ADP + H+ + Nicotinamide adenine dinucleotide phosphate  (cytosol)
   Genes: k141_48_21

152. NAD synthase (nh3), EC 6.3.1.5, 6.3.5.1
   ATP + Deamino-NAD+ + Ammonium => AMP + H+ + Nicotinamide adenine dinucleotide + Diphosphate  (cytosol)
   Genes: k141_28_230

153. Nmn hydrolysis, EC 3.1.3.-, 3.1.3.5
   H2O + NMN => Phosphate + N Ribosylnicotinamide  (extracellular space)
   Genes: k141_65_404

154. Pyridoxamine kinase, EC 2.7.1.35
   ATP + Pyridoxamine => ADP + H+ + Pyridoxamine 5'-phosphate  (cytosol)
   Genes: k141_102_144 or k141_28_333

155. Ribosylnicotinamide kinase, EC 2.7.1.22
   ATP + N Ribosylnicotinamide => ADP + H+ + NMN  (cytosol)
   Genes: k141_89_161

156. Thiamine kinase, EC 2.7.1.89
   ATP + Thiamin => ADP + H+ + Thiamin monophosphate  (cytosol)
   Genes: k141_70_80

157. Tyrosine lyase, EC 4.1.99.19
   S-Adenosyl-L-methionine + Nicotinamide adenine dinucleotide phosphate - reduced + L-Tyrosine => P-Cresol + 5'-Deoxyadenosine + Dehydroglycine + H+ + L-Methionine + Nicotinamide adenine dinucleotide phosphate  (cytosol)
   Genes: k141_91_17

158. Fe(III) reduction
   Flavin adenine dinucleotide reduced + 2 Iron (Fe3+) => Flavin adenine dinucleotide oxidized + 2 Fe2+ + 2 H+  (cytosol)
   Genes: k141_94_7

159. Iron-sulfur cluster repair
   [3Fe-4S] damaged iron-sulfur cluster + Fe2+ => [4Fe-4S] iron-sulfur cluster  (cytosol)
   Genes: k141_72_7

160. Iron-sulfur cluster damage (peroxide, spontaneous)
   2 [4Fe-4S] iron-sulfur cluster + Hydrogen peroxide + 2 H+ => 2 [3Fe-4S] damaged iron-sulfur cluster + 2 Iron (Fe3+) + 2 H2O  (cytosol)
   Genes: none (spontaneous)

Genes: k141_122_101, k141_70_108, k141_22_163, k141_22_164, k141_89_180, k141_89_181, k141_89_331, k141_28_160, k141_33_34, k141_34_173, k141_70_70, k141_70_71, k141_17_236, k141_70_80, k141_102_289, k141_31_13, k141_94_16, k141_91_13, k141_122_135, k141_5_1, k141_89_303, k141_102_312, k141_27_231, k141_22_44, k141_22_105, k141_102_192, k141_102_161, k141_65_194, k141_114_8, k141_22_114, k141_65_79, k141_27_15, k141_70_67, k141_27_13, k141_102_151, k141_119_91, k141_28_364, k141_65_344, k141_89_224, k141_102_65, k141_33_35, k141_36_63, k141_65_431, k141_102_15, k141_27_143, k141_28_284, k141_36_81, k141_65_68, k141_119_81, k141_122_126, k141_124_44, k141_89_205, k141_122_166, k141_122_65, k141_28_103, k141_34_28, k141_65_341, k141_94_27, k141_28_211, k141_89_273, k141_89_276, k141_122_122, k141_29_23, k141_89_343, k141_122_127, k141_95_121, k141_28_192, k141_65_226, k141_27_1, k141_94_7, k141_65_405, k141_65_406, k141_122_186, k141_102_156, k141_122_73, k141_20_3, k141_72_7, k141_109_12, k141_89_201, k141_20_71, k141_36_55, k141_89_326, k141_65_384, k141_95_18, k141_65_385, k141_65_479, k141_22_46, k141_102_132, k141_27_87, k141_89_344, k141_27_27, k141_34_32, k141_95_75, k141_28_315, k141_34_89, k141_65_202, k141_17_99, k141_89_314, k141_102_236, k141_29_19, k141_122_119, k141_122_123, k141_17_150, k141_94_50, k141_102_139, k141_102_144, k141_17_151, k141_28_333, k141_102_18, k141_27_12, k141_27_14, k141_65_266, k141_95_80, k141_89_157, k141_89_159, k141_102_253, k141_65_424, k141_65_423, k141_89_307, k141_102_137, k141_91_11, k141_48_21, k141_28_230, k141_124_64, k141_27_57, k141_89_161, k141_65_471, k141_27_69, k141_65_404, k141_20_13, k141_28_203, k141_89_281, k141_89_212, k141_124_40, k141_102_61, k141_94_8, k141_94_14, k141_65_250, k141_102_17, k141_89_306, k141_28_331, k141_89_228, k141_102_302, k141_27_166, k141_102_70, k141_65_244, k141_122_134, k141_31_43, k141_33_5, k141_94_37, k141_81_3, k141_122_177, k141_95_49, k141_22_48, k141_94_1, k141_95_54, k141_27_82, k141_94_23, k141_27_150, k141_28_306, k141_27_5, k141_122_187, k141_17_98, k141_102_16, k141_34_165, k141_102_13, k141_89_213, k141_102_14, k141_65_195, k141_17_223, k141_102_268, k141_122_132, k141_28_290, k141_31_63, k141_91_17, k141_91_15, k141_122_124, k141_91_18, k141_91_16, k141_91_14, k141_94_52, k141_94_51, k141_91_10